Starch and sucrose metabolism in uncultured Clostridium sp.
Subsystem of 59620.0 (lanl/friendlyNets), a genome-scale metabolic model of uncultured Clostridium sp.. It holds 13 reactions and 36 genes.
The model file names no subsystems; reactions are grouped by the subsystem or pathway that their identifiers have in BiGG, VMH, KEGG or MetaCyc, so a group may be only a fragment of its pathway.

1. alpha,alpha-Trehalose-6-phosphate phosphoglucohydrolase (rxn00606_c0), EC 3.2.1.122, 3.2.1.93
   Trehalose 6-phosphate + H2O <=> D-glucose-6-phosphate + D-Glucose  (cytosol)
   Genes: SCJ01337.1

2. Amylomaltase (maltotetraose) (rxn08127_c0), EC 2.4.1.25, 2.4.1.8, 3.2.1.20
   Maltose + Maltotetraose <=> D-Glucose + Maltopentaose  (cytosol)
   Genes: SCK00686.1 or SCJ97121.1 or SCK03957.1

3. Maltose:phosphate 1-beta-D-glucosyltransferase (rxn01132_c0), EC 2.4.1.8
   Phosphate + Maltose <=> beta-D-Glucose 1-phosphate + D-Glucose  (cytosol)
   Genes: SCJ86748.1 or SCK04629.1 or SCJ22597.1 or SCI74921.1

4. Amylomaltase (maltopentaose) (rxn08128_c0), EC 2.4.1.25, 2.4.1.8, 3.2.1.20
   Maltose + Maltopentaose <=> Maltohexaose + D-Glucose  (cytosol)
   Genes: SCK00686.1 or SCJ97121.1 or SCK03957.1

5. Amylomaltase (maltotriose) (rxn08126_c0), EC 2.4.1.25, 2.4.1.8, 3.2.1.20
   Maltose + Amylotriose <=> D-Glucose + Maltotetraose  (cytosol)
   Genes: SCK00686.1 or SCJ97121.1 or SCK03957.1

6. Maltodextrin glucosidase (maltotriose) (rxn05746_c0), EC 2.4.1.8, 3.2.1.20
   H2O + Amylotriose <=> D-Glucose + Maltose  (cytosol)
   Genes: SCJ98616.1

7. cellobiose:phosphate alpha-D-glucosyltransferase (rxn00698_c0), EC 2.4.1.20
   Phosphate + CELB <=> D-Glucose + Glucose-1-phosphate  (cytosol)
   Genes: SCJ88887.1

8. ATP:alpha-D-glucose-1-phosphate adenylyltransferase (rxn00695_c0), EC 2.7.7.27
   ATP + Glucose-1-phosphate => ADPglucose + PPi  (cytosol)
   Genes: (SCJ86237.1 or SCJ98631.1 or SCJ86248.1 or SCK04628.1) and (SCK04627.1 or SCJ98630.1)

9. CTP:alpha-D-glucose-1-phosphate cytidylyltransferase (rxn00702_c0), EC 2.7.7.33
   CTP + Glucose-1-phosphate => PPi + CDP-glucose  (cytosol)
   Genes: SCJ73216.1

10. maltose glucohydrolase (rxn00022_c0), EC 3.2.1.20
   H2O + Maltose => 2 D-Glucose  (cytosol)
   Genes: SCJ98616.1 or SCJ92323.1 or SCJ79348.1

11. beta-D-Glucose 1-phosphate 1,6-phosphomutase (rxn01967_c0), EC 5.4.2.6
   beta-D-Glucose 1-phosphate <=> beta-D-Glucose 6-phosphate  (cytosol)
   Genes: SCK01138.1

12. Maltose-6'-phosphate 6-phosphoglucohydrolase (rxn00607_c0), EC 3.2.1.122
   H2O + maltose-6-phosphate => D-Glucose + D-glucose-6-phosphate  (cytosol)
   Genes: SCK02230.1

13. cellobiose glucohydrolase (rxn00222_c0), EC 3.2.1.21, 3.2.1.74
   CELB + H2O => 2 D-Glucose  (cytosol)
   Genes: SCJ23999.1 or SCJ16417.1 or SCK03709.1 or SCJ90062.1 or SCJ22723.1 or SCJ91776.1 or SCJ66915.1 or SCJ25089.1 or SCJ36381.1 or SCJ91868.1 or SCJ98612.1 or SCJ22752.1 or SCK02713.1 or SCJ66940.1 or SCJ25059.1

Genes: SCJ98616.1, SCJ92323.1, SCJ79348.1, SCK00686.1, SCJ97121.1, SCK03957.1, SCJ86237.1, SCJ98631.1, SCJ86248.1, SCK04628.1, SCK04627.1, SCJ98630.1, SCJ86748.1, SCK04629.1, SCJ22597.1, SCI74921.1, SCK01138.1, SCJ01337.1, SCJ73216.1, SCK02230.1, SCJ23999.1, SCJ16417.1, SCK03709.1, SCJ90062.1, SCJ22723.1, SCJ91776.1, SCJ66915.1, SCJ25089.1, SCJ36381.1, SCJ91868.1, SCJ98612.1, SCJ22752.1, SCK02713.1, SCJ66940.1, SCJ25059.1, SCJ88887.1